One subsystem of Path2Models BMID000000140292, a genome-scale metabolic model of Monodelphis domestica: 28 reactions and 17 genes.
The model assigns no subsystems; reactions are grouped by the KEGG pathway of their KEGG reaction, so a group may be only a fragment of its pathway. Arrows are two-way because the pipeline did not curate directions.

- (6R)-5,10-methylenetetrahydrofolate + dUMP <-> dTMP + dihydrofolate(2-) in the intracellular. 5,10-Methylenetetrahydrofolate:dUMP C-methyltransferase (EC 2.1.1.45), encoded by TYMS.
- H(+) + NADH(2-) + dihydrofolate(2-) <-> (6S)-5,6,7,8-tetrahydrofolate + NAD(+) in the intracellular. 5,6,7,8-tetrahydrofolate:NAD+ oxidoreductase (EC 1.5.1.3), encoded by DHFR.
- (6R)-5,10-methylenetetrahydrofolate + NAD(+) <-> NADH(2-) + (6R)-5,10-methenyltetrahydrofolate in the intracellular. 5,10-methylenetetrahydrofolate:NAD+ oxidoreductase (EC 1.5.1.15, 1.5.1.5), encoded by MTHFD2L or MTHFD2 or MTHFD1.
- H2O + N(1)-(5-phospho-D-ribosyl)glycinamide(1-) + (6R)-5,10-methenyltetrahydrofolate <-> 2 H(+) + N(2)-formyl-N(1)-(5-phospho-D-ribosyl)glycinamide(2-) + (6S)-5,6,7,8-tetrahydrofolate in the intracellular. R04326 (EC 2.1.2.2), encoded by GART.
- H(+) + N(2)-formyl-N(1)-(5-phospho-D-ribosyl)glycinamide(2-) + (6S)-5,6,7,8-tetrahydrofolate <-> 10-formyltetrahydrofolate(2-) + N(1)-(5-phospho-D-ribosyl)glycinamide(1-) in the intracellular. 10-Formyltetrahydrofolate:5'-phosphoribosylglycinamide formyltransferase (EC 2.1.2.2), encoded by GART or ATIC or MTHFD1 or MTHFD1L.
- 10-formyltetrahydrofolate(2-) + 5-amino-1-(5-phospho-D-ribosyl)imidazole-4-carboxamide(2-) <-> 5-formamido-1-(5-phospho-D-ribosyl)imidazole-4-carboxamide(2-) + (6S)-5,6,7,8-tetrahydrofolate in the intracellular. 10-Formyltetrahydrofolate:5'-phosphoribosyl-5-amino-4-imidazolecarboxamide formyltransferase (EC 2.1.2.3), encoded by ATIC or GART or MTHFD1 or MTHFD1L.
- (6R)-5,10-methylenetetrahydrofolate + H2O + glycine <-> L-serine + (6S)-5,6,7,8-tetrahydrofolate in the intracellular. 5,10-Methylenetetrahydrofolate:glycine hydroxymethyltransferase (EC 2.1.2.1), encoded by SHMT1 or AMT.
- NH4(+) + dihydrolipoylprotein + (6R)-5,10-methylenetetrahydrofolate <-> (6S)-5,6,7,8-tetrahydrofolate + S(8)-aminomethyldihydrolipoylprotein in the intracellular. S-aminomethyldihydrolipoylprotein:(6S)-tetrahydrofolate aminomethyltransferase (ammonia-forming) (EC 2.1.2.10), encoded by AMT or SHMT1.
- L-methionine zwitterion + (6S)-5,6,7,8-tetrahydrofolate <-> homocysteine zwitterion + 5-methyltetrahydrofolate(2-) in the intracellular. 5-Methyltetrahydrofolate:L-homocysteine S-methyltransferase (EC 2.1.1.13, 2.1.1.14), encoded by MTR or LOC100032615.
- H(+) + (6R)-5,10-methylenetetrahydrofolate + NADPH <-> 5-methyltetrahydrofolate(2-) + NADP(+) in the intracellular. 5-methyltetrahydrofolate:NADP+ oxidoreductase (EC 1.5.1.20, 1.7.99.5), encoded by MTHFR.
- H(+) + NADH(2-) + (6R)-5,10-methylenetetrahydrofolate <-> 5-methyltetrahydrofolate(2-) + NAD(+) in the intracellular. 5-methyltetrahydrofolate:NAD+ oxidoreductase (EC 1.5.1.20), encoded by MTHFR.
- 2 H(+) + 2 reduced ferredoxin + (6R)-5,10-methylenetetrahydrofolate <-> 2 oxidized ferredoxin + 5-methyltetrahydrofolate(2-) in the intracellular. 5-methyltetrahydrofolate:ferredoxin oxidoreductase (EC 1.5.7.1), encoded by MTHFR.
- H(+) + NADH(2-) + folate <-> dihydrofolate(2-) + NAD(+) in the intracellular. dihydrofolate:NAD+ oxidoreductase (EC 1.5.1.3), encoded by DHFR.
- H(+) + dihydrofolate(2-) + NADPH <-> NADP(+) + (6S)-5,6,7,8-tetrahydrofolate in the intracellular. 5,6,7,8-tetrahydrofolate:NADP+ oxidoreductase (EC 1.5.1.3), encoded by DHFR.
- H(+) + NADPH + folate <-> dihydrofolate(2-) + NADP(+) in the intracellular. dihydrofolate:NADP+ oxidoreductase (EC 1.5.1.3), encoded by DHFR.
- (6R)-5,10-methylenetetrahydrofolate + NADP(+) <-> (6R)-5,10-methenyltetrahydrofolate + NADPH in the intracellular. 5,10-methylenetetrahydrofolate:NADP+ oxidoreductase (EC 1.5.1.5), encoded by MTHFD1 or MTHFD2L or MTHFD2.
- 2 H(+) + 5-formimidoyltetrahydrofolate(2-) <-> NH4(+) + (6R)-5,10-methenyltetrahydrofolate in the intracellular. 5-Formiminotetrahydrofolate ammonia-lyase (cyclizing) (EC 4.3.1.4), encoded by FTCD.
- H2O + (6R)-5,10-methenyltetrahydrofolate <-> H(+) + 10-formyltetrahydrofolate(2-) in the intracellular. 5,10-Methenyltetrahydrofolate 5-hydrolase (decyclizing) (EC 3.5.4.9, 6.3.4.3), encoded by MTHFD2L or MTHFD2 or MTHFD1.
- (6S)-5,6,7,8-tetrahydrofolate + N-formylmethionyl-tRNA(fMet) <-> 10-formyltetrahydrofolate(2-) + Met-tRNA(Met) in the intracellular. 10-Formyltetrahydrofolate:L-methionyl-tRNA N-formyltransferase (EC 2.1.2.9), encoded by MTFMT.
- H2O + 10-formyltetrahydrofolate(2-) + NADP(+) <-> H(+) + CO(2) + NADPH + (6S)-5,6,7,8-tetrahydrofolate in the intracellular. 10-formyltetrahydrofolate:NADP+ oxidoreductase (EC 1.5.1.6), encoded by ALDH1L2.
- L-glutamate + 5-formimidoyltetrahydrofolate(2-) <-> N-formimidoyl-L-glutamate(1-) + (6S)-5,6,7,8-tetrahydrofolate in the intracellular. 5-Formiminotetrahydrofolate:L-glutamate N-formiminotransferase (EC 2.1.2.5, 4.3.1.4), encoded by FTCD.
- H(+) + N-formyl-L-glutamate(2-) + (6S)-5,6,7,8-tetrahydrofolate <-> L-glutamate + 5-Formyltetrahydrofolate in the intracellular. 5-Formyltetrahydrofolate:L-glutamate N-formiminotransferase (EC 2.1.2.5), encoded by FTCD.
- H(+) + ATP + 5-Formyltetrahydrofolate <-> H(+) + (6R)-5,10-methenyltetrahydrofolate + ADP + phosphate in the intracellular. 5-Formyltetrahydrofolate cyclo-ligase (ADP-forming) (EC 6.3.3.2), encoded by MTHFS.
- H2O + (6R)-5,10-methenyltetrahydrofolate <-> H(+) + 5-Formyltetrahydrofolate in the intracellular. S-Aminomethyldihydrolipoylprotein:(6S)-tetrahydrofolate aminomethyltransferase (ammonia-forming) (EC 2.1.2.10), encoded by AMT.
- ATP + formate + (6S)-5,6,7,8-tetrahydrofolate <-> 10-formyltetrahydrofolate(2-) + ADP + phosphate in the intracellular. Formate:tetrahydrofolate ligase (ADP-forming) (EC 3.5.4.9, 6.3.4.3), encoded by MTHFD1 or MTHFD1L or ATIC or GART.
- 2 H(+) + 2 NADH(2-) + folate <-> (6S)-5,6,7,8-tetrahydrofolate + 2 NAD(+) in the intracellular. 5,6,7,8-tetrahydrofolate:NAD+ oxidoreductase (EC 1.5.1.3), encoded by DHFR.
- 2 H(+) + 2 NADPH + folate <-> 2 NADP(+) + (6S)-5,6,7,8-tetrahydrofolate in the intracellular. 5,6,7,8-tetrahydrofolate:NADP+ oxidoreductase (EC 1.5.1.3), encoded by DHFR.
- D-alanine zwitterion + (6R)-5,10-methylenetetrahydrofolate + H2O <-> 2-methylserine zwitterion + (6S)-5,6,7,8-tetrahydrofolate in the intracellular. 5,10-Methylenetetrahydrofolate:D-alanine 2-hydroxymethyltransferase (EC 2.1.2.7), encoded by AMT or SHMT1.

Subsystem: One carbon pool by folate